One subsystem of nodulatedPlant (diCenzo-Lab/011_2023_Soybean_FBA), a genome-scale metabolic model of an organism or community that the file does not name: 18 reactions and 29 genes.
The model file names no subsystems; reactions are grouped by the subsystem or pathway that their identifiers have in BiGG, VMH, KEGG or MetaCyc, so a group may be only a fragment of its pathway.

1. Bacteroid_ALMM
   Bacteroid_alac__S ⇌ Bacteroid_3hmoa  (cytosol)
   Genes: Bacteroid_bll6497

2. Bacteroid_KARI_23dhmb
   Bacteroid_23dhmb__R + Bacteroid_nadp ⇌ Bacteroid_3hmoa + Bacteroid_h + Bacteroid_nadph  (cytosol)
   Genes: Bacteroid_bll6497

3. Bacteroid_KARI_23dhmp
   Bacteroid_23dhmp + Bacteroid_nadp ⇌ Bacteroid_3hmop + Bacteroid_h + Bacteroid_nadph  (cytosol)
   Genes: Bacteroid_bll6497

4. Bacteroid_KARI
   Bacteroid_2ahbut ⇌ Bacteroid_3hmop  (cytosol)
   Genes: Bacteroid_bll6497

5. Bacteroid_OMCDC
   Bacteroid_3c4mop + Bacteroid_h → Bacteroid_4mop + Bacteroid_co2  (cytosol)

6. Bacteroid_LEUTAi
   Bacteroid_akg + Bacteroid_leu__L ⇌ Bacteroid_4mop + Bacteroid_glu__L  (cytosol)
   Genes: Bacteroid_bll0229 or Bacteroid_bll6278 or Bacteroid_bll7459

7. Bacteroid_BCTA
   Bacteroid_3mop + Bacteroid_glu__L ⇌ Bacteroid_akg + Bacteroid_ile__L  (cytosol)
   Genes: Bacteroid_bll0229 or Bacteroid_bll6278 or Bacteroid_bll7459

8. Bacteroid_OBUTOR
   Bacteroid_2obut + Bacteroid_co2 + Bacteroid_nadh ⇌ Bacteroid_nad + Bacteroid_r3mmal  (cytosol)
   Genes: Bacteroid_bll0414 or Bacteroid_bll0504 or Bacteroid_bll6321 or Bacteroid_blr2741 or Bacteroid_blr2781

9. Bacteroid_IPMDr
   Bacteroid_3c2hmp + Bacteroid_nad → Bacteroid_3c4mop + Bacteroid_h + Bacteroid_nadh  (cytosol)
   Genes: Bacteroid_bll0414 or Bacteroid_bll0504 or Bacteroid_bll6321 or Bacteroid_blr2741 or Bacteroid_blr2781

10. Bacteroid_CITCIb
   Bacteroid_citac + Bacteroid_h2o ⇌ Bacteroid_r3mmal  (cytosol)
   Genes: (Bacteroid_bll0415 or Bacteroid_blr0495) and (Bacteroid_blr0488 or Bacteroid_bll0416)

11. Bacteroid_DHAD2
   Bacteroid_23dhmp → Bacteroid_3mop + Bacteroid_h2o  (cytosol)
   Genes: Bacteroid_bll0378 or Bacteroid_bll3915 or Bacteroid_bll4536 or Bacteroid_bll4763 or Bacteroid_bll6092 or Bacteroid_blr2826

12. Bacteroid_IPPMIa
   Bacteroid_3c2hmp ⇌ Bacteroid_2ippm + Bacteroid_h2o  (cytosol)
   Genes: (Bacteroid_bll0415 or Bacteroid_blr0495) and (Bacteroid_blr0488 or Bacteroid_bll0416)

13. Bacteroid_IPPMIb
   Bacteroid_3c3hmp ⇌ Bacteroid_2ippm + Bacteroid_h2o  (cytosol)
   Genes: (Bacteroid_bll0415 or Bacteroid_blr0495) and (Bacteroid_blr0488 or Bacteroid_bll0416)

14. Bacteroid_MMALH
   Bacteroid_2mmal__R ⇌ Bacteroid_citac + Bacteroid_h2o  (cytosol)
   Genes: (Bacteroid_bll0415 or Bacteroid_blr0495) and (Bacteroid_blr0488 or Bacteroid_bll0416)

15. Bacteroid_MMALS
   Bacteroid_accoa + Bacteroid_h2o + Bacteroid_pyr → Bacteroid_2mmal__R + Bacteroid_coa + Bacteroid_h  (cytosol)

16. Bacteroid_DMHL
   Bacteroid_23dhmb__R → Bacteroid_3mob + Bacteroid_h2o  (cytosol)
   Genes: Bacteroid_bll0378 or Bacteroid_bll3915 or Bacteroid_bll4536 or Bacteroid_bll4763 or Bacteroid_bll6092 or Bacteroid_blr2826

17. Bacteroid_THRD_L
   Bacteroid_thr__L → Bacteroid_2obut + Bacteroid_nh3  (cytosol)
   Genes: Bacteroid_bll1413 or Bacteroid_bll4731 or Bacteroid_bll5902 or Bacteroid_bll6502

18. Bacteroid_ACHBS
   Bacteroid_2obut + Bacteroid_pyr → Bacteroid_2ahbut + Bacteroid_co2  (cytosol)
   Genes: (Bacteroid_bll2965 or Bacteroid_bll6503 or Bacteroid_bll6813 or Bacteroid_bll7231 or Bacteroid_blr4023) and Bacteroid_bll6501

Subsystem: bja00290